Metabolic pathways - Polymorphospora rubra (part 5 of 9)
KEGG pathway pry01100
Organism: Polymorphospora rubra (Prokaryotes > Bacteria > Actinomycetota > Polymorphospora)
The steps and any description are KEGG's general ones. This genome's genes are matched to them by orthology.

Phenylalanine biosynthesis, chorismate => phenylpyruvate => phenylalanine (module M00024, partly present)
3) Phenylpyruvate <=> L-Phenylalanine. L-Phenylalanine + 2-Oxoglutarate <=> Phenylpyruvate + L-Glutamate (R00694, EC 2.6.1.9). Catalysed by histidinol-phosphate aminotransferase: hisC, Prubr_09100, pat_1, pat_2, pat_3.

GABA (gamma-Aminobutyrate) shunt (module M00027, partly present)
1) L-Glutamate <=> 4-Aminobutanoate. Reaction R00261. No gene is listed for this step.
2) 4-Aminobutanoate <=> Succinate semialdehyde. 4-Aminobutanoate + 2-Oxoglutarate <=> Succinate semialdehyde + L-Glutamate (R01648, EC 2.6.1.19). Catalysed by 4-aminobutyrate aminotransferase: Prubr_01370.
3) Succinate semialdehyde <=> Succinate. Succinate semialdehyde + NAD+ + H2O <=> Succinate + NADH + H+ (R00713, EC 1.2.1.16). Catalysed by succinate-semialdehyde dehydrogenase / glutarate-semialdehyde dehydrogenase: Prubr_37870, Prubr_47620. Alternatively: Succinate semialdehyde + NADP+ + H2O <=> Succinate + NADPH + H+ (R00714, EC 1.2.1.16, 1.2.1.79). Catalysed by succinate-semialdehyde dehydrogenase / glutarate-semialdehyde dehydrogenase: Prubr_37870, Prubr_47620.

ADP-LDmanHep biosynthesis, sedoheptulose-7P => ADP-LDmanHep (module M00064, partly present)
1) Sedoheptulose 7-phosphate <=> D-glycero-beta-D-manno-Heptose 7-phosphate (R05645, EC 5.3.1.28). Catalysed by D-sedoheptulose 7-phosphate isomerase: gmhA (Prubr_48070).
2) D-glycero-beta-D-manno-Heptose 7-phosphate <=> D-glycero-beta-D-manno-Heptose 1,7-bisphosphate. ATP + D-glycero-beta-D-manno-Heptose 7-phosphate <=> ADP + D-glycero-beta-D-manno-Heptose 1,7-bisphosphate (R05646, EC 2.7.1.167). Catalysed by D-beta-D-heptose 7-phosphate kinase / D-beta-D-heptose 1-phosphate adenosyltransferase: Prubr_20530, hldE (Prubr_48080).
3) D-glycero-beta-D-manno-Heptose 1,7-bisphosphate <=> D-glycero-beta-D-manno-Heptose 1-phosphate. Reaction R05647. No gene is listed for this step.
4) D-glycero-beta-D-manno-Heptose 1-phosphate <=> ADP-D-glycero-beta-D-manno-heptose. ATP + D-glycero-beta-D-manno-Heptose 1-phosphate <=> Diphosphate + ADP-D-glycero-beta-D-manno-heptose (R05644, EC 2.7.7.70). Catalysed by D-beta-D-heptose 7-phosphate kinase / D-beta-D-heptose 1-phosphate adenosyltransferase: Prubr_20530, hldE.
5) ADP-D-glycero-beta-D-manno-heptose <=> ADP-L-glycero-beta-D-manno-heptose. Reaction R05176. No gene is listed for this step.

C1-unit interconversion, prokaryotes (module M00140, partly present)
1) Tetrahydrofolate <=> 5,10-Methylenetetrahydrofolate. 5,10-Methylenetetrahydrofolate + Glycine + H2O <=> Tetrahydrofolate + L-Serine (R00945, EC 2.1.2.1). Catalysed by glycine hydroxymethyltransferase: glyA_1 (Prubr_37630), glyA_2 (Prubr_52530), glyA_3 (Prubr_57850).
2) 5,10-Methylenetetrahydrofolate <=> 5,10-Methenyltetrahydrofolate. 5,10-Methylenetetrahydrofolate + NADP+ <=> 5,10-Methenyltetrahydrofolate + NADPH (R01220, EC 1.5.1.5). Catalysed by methylenetetrahydrofolate dehydrogenase (NADP+) / methenyltetrahydrofolate cyclohydrolase: folD_1 (Prubr_14780), folD_2 (Prubr_68850), Prubr_69550.
3) 5,10-Methenyltetrahydrofolate <=> 10-Formyltetrahydrofolate. 5,10-Methenyltetrahydrofolate + H2O <=> 10-Formyltetrahydrofolate + H+ (R01655, EC 3.5.4.9). Catalysed by methylenetetrahydrofolate dehydrogenase (NADP+) / methenyltetrahydrofolate cyclohydrolase: folD_1, folD_2, Prubr_69550.
4) 10-Formyltetrahydrofolate <=> Tetrahydrofolate. Reaction R00943. No gene is listed for this step.

Histidine degradation, histidine => N-formiminoglutamate => glutamate (module M00045, partly present)
1) L-Histidine <=> Urocanate. L-Histidine <=> Urocanate + Ammonia (R01168, EC 4.3.1.3). Catalysed by histidine ammonia-lyase: hutH (Prubr_12200).
2) Urocanate <=> 4-Imidazolone-5-propanoate. 4-Imidazolone-5-propanoate <=> Urocanate + H2O (R02914, EC 4.2.1.49). Catalysed by urocanate hydratase: hutU (Prubr_12150).
3) 4-Imidazolone-5-propanoate <=> N-Formimino-L-glutamate. 4-Imidazolone-5-propanoate + H2O <=> N-Formimino-L-glutamate (R02288, EC 3.5.2.7). Catalysed by imidazolonepropionase: hutI (Prubr_12190).
4) N-Formimino-L-glutamate <=> N-Formyl-L-glutamate. Reaction R02286. No gene is listed for this step.
5) N-Formyl-L-glutamate <=> L-Glutamate. Reaction R00525. No gene is listed for this step.

Propanoyl-CoA metabolism, propanoyl-CoA => succinyl-CoA (module M00741, partly present)
1) Propanoyl-CoA <=> (S)-Methylmalonyl-CoA. ATP + Propanoyl-CoA + HCO3- <=> ADP + Orthophosphate + (S)-Methylmalonyl-CoA (R01859, EC 6.4.1.3). Catalysed by acetyl-CoA/propionyl-CoA/long-chain acyl-CoA carboxylase, biotin carboxylase, biotin carboxyl carrier protein: Prubr_34060; propionyl-CoA/long-chain acyl-CoA carboxylase carboxyl transferase subunit: Prubr_34160.
2) (S)-Methylmalonyl-CoA <=> (R)-Methylmalonyl-CoA. (R)-Methylmalonyl-CoA <=> (S)-Methylmalonyl-CoA (R02765, EC 5.1.99.1). Catalysed by methylmalonyl-CoA/ethylmalonyl-CoA epimerase: mce (Prubr_38240).
3) (R)-Methylmalonyl-CoA <=> Succinyl-CoA (R00833, EC 5.4.99.2). Catalysed by methylmalonyl-CoA mutase: Prubr_56190, Prubr_56200, Prubr_56210.

Assimilatory sulfate reduction, sulfate => H2S (module M00176, partly present)
1) Sulfate <=> Adenylyl sulfate. ATP + Sulfate <=> Diphosphate + Adenylyl sulfate (R00529, EC 2.7.7.4). Catalysed by sulfate adenylyltransferase subunit 1: Prubr_33110; sulfate adenylyltransferase subunit 2: Prubr_33100; sulfate adenylyltransferase: sopT (Prubr_14570).
2) Adenylyl sulfate <=> 3'-Phosphoadenylyl sulfate. Reaction R00509. No gene is listed for this step.
3) 3'-Phosphoadenylyl sulfate <=> Sulfite. Thioredoxin + 3'-Phosphoadenylyl sulfate <=> Thioredoxin disulfide + Sulfite + Adenosine 3',5'-bisphosphate (R02021, EC 1.8.4.8). Catalysed by phosphoadenosine phosphosulfate reductase: cysH (Prubr_35610).
4) Sulfite <=> Hydrogen sulfide. Hydrogen sulfide + 6 Oxidized ferredoxin + 3 H2O <=> Sulfite + 6 Reduced ferredoxin + 6 H+ (R00859, EC 1.8.7.1). Catalysed by sulfite reductase (ferredoxin): nirA (Prubr_35590).

Isoleucine biosynthesis, pyruvate => 2-oxobutanoate (module M00535, partly present)
1) Pyruvate <=> (R)-2-Methylmalate. Reaction R07399. No gene is listed for this step.
2) (R)-2-Methylmalate <=> 2-Methylmaleate. (R)-2-Methylmalate <=> 2-Methylmaleate + H2O (R03896, EC 4.2.1.35). Catalysed by 3-isopropylmalate/(R)-2-methylmalate dehydratase large subunit: leuC; 3-isopropylmalate/(R)-2-methylmalate dehydratase small subunit: leuD.
3) 2-Methylmaleate <=> D-erythro-3-Methylmalate. 2-Methylmaleate + H2O <=> D-erythro-3-Methylmalate (R03898, EC 4.2.1.35). Catalysed by 3-isopropylmalate/(R)-2-methylmalate dehydratase large subunit: leuC; 3-isopropylmalate/(R)-2-methylmalate dehydratase small subunit: leuD.
4) D-erythro-3-Methylmalate <=> 2-Oxobutanoate. 2-Oxobutanoate + CO2 + NADH + H+ <=> D-erythro-3-Methylmalate + NAD+ (R00994, EC 1.1.1.85). Catalysed by 3-isopropylmalate dehydrogenase: leuB.

dTDP-L-Rha biosynthesis, Glc-1P => dTDP-L-Rha (module M00793, partly present)
1) D-Glucose 1-phosphate <=> dTDP-glucose. dTTP + D-Glucose 1-phosphate <=> Diphosphate + dTDP-glucose (R02328, EC 2.7.7.24). Catalysed by glucose-1-phosphate thymidylyltransferase: rmlA (Prubr_68260).
2) dTDP-glucose <=> dTDP-4-oxo-6-deoxy-D-glucose. dTDP-glucose <=> dTDP-4-oxo-6-deoxy-D-glucose + H2O (R06513, EC 4.2.1.46). Catalysed by dTDP-glucose 4,6-dehydratase: Prubr_26000, rmlB (Prubr_41860).
3) dTDP-4-oxo-6-deoxy-D-glucose <=> dTDP-4-dehydro-beta-L-rhamnose. Reaction R06514. No gene is listed for this step.
4) dTDP-4-dehydro-beta-L-rhamnose <=> dTDP-L-rhamnose. dTDP-L-rhamnose + NADP+ <=> dTDP-4-dehydro-beta-L-rhamnose + NADPH + H+ (R02777, EC 1.1.1.133). Catalysed by dTDP-4-dehydrorhamnose reductase: Prubr_48770, rmlD (Prubr_68270).

Staphyloferrin A biosynthesis, L-ornithine => staphyloferrin A (module M00876, partly present)
1) L-Ornithine <=> D-Ornithine (R00672, EC 5.1.1.10). Catalysed by amino-acid racemase: Prubr_71500.
2) D-Ornithine + Citrate <=> N5-Citryl-D-ornithine. D-Ornithine + Citrate + ATP <=> N5-Citryl-D-ornithine + AMP + Diphosphate (R12353, EC 6.3.2.58). Catalysed by D-ornithine---citrate ligase: Prubr_61750.
3) N5-Citryl-D-ornithine + Citrate <=> Staphyloferrin A. N5-Citryl-D-ornithine + Citrate + ATP <=> Staphyloferrin A + AMP + Diphosphate (R12354, EC 6.3.2.57). Catalysed by staphyloferrin A synthase: Prubr_61740.

Betaine degradation, bacteria, betaine => pyruvate (module M00975, partly present)
1) Betaine <=> N,N-Dimethylglycine. Reaction R13016. No gene is listed for this step.
2) N,N-Dimethylglycine <=> Sarcosine. Reaction R01564 or R01565 or R13028. No gene is listed for this step.
3) Sarcosine <=> Glycine. Sarcosine + H2O + Oxygen <=> Glycine + Formaldehyde + Hydrogen peroxide (R00610, EC 1.5.3.1). Catalysed by sarcosine oxidase: solA (Prubr_09430).
4) Glycine <=> L-Serine. Reaction R00945 (glyA_1, glyA_2, glyA_3), as in step 1 of module M00140.
5) L-Serine <=> Pyruvate. L-Serine <=> Pyruvate + Ammonia (R00220, EC 4.3.1.17, 4.3.1.19). Catalysed by L-serine dehydratase: sdaA (Prubr_20120); threonine dehydratase: Prubr_14050, Prubr_51190.

Hydroxyproline degradation, trans-4-hydroxy-L-proline => 2-oxoglutarate (module M00948, partly present)
1) Hydroxyproline <=> cis-4-Hydroxy-D-proline. Reaction R03296. No gene is listed for this step.
2) cis-4-Hydroxy-D-proline <=> 1-Pyrroline-4-hydroxy-2-carboxylate. cis-4-Hydroxy-D-proline + Acceptor <=> 1-Pyrroline-4-hydroxy-2-carboxylate + Reduced acceptor (R11428, EC 1.5.99.-). Catalysed by D-hydroxyproline dehydrogenase subunit alpha: Prubr_70610.
3) 1-Pyrroline-4-hydroxy-2-carboxylate <=> 2,5-Dioxopentanoate. 1-Pyrroline-4-hydroxy-2-carboxylate + H2O <=> 2,5-Dioxopentanoate + Ammonia (R02280, EC 3.5.4.22). Catalysed by 1-pyrroline-4-hydroxy-2-carboxylate deaminase: dapA_1 (Prubr_07370), Prubr_70630.
4) 2,5-Dioxopentanoate <=> 2-Oxoglutarate. 2,5-Dioxopentanoate + NADP+ + H2O <=> 2-Oxoglutarate + NADPH + H+ (R00264, EC 1.2.1.26, 1.2.1.3). Catalysed by aldehyde dehydrogenase (NAD+): Prubr_33800, Prubr_52160; 2,5-dioxopentanoate dehydrogenase: Prubr_17560.

Thiamine salvage pathway, HMP/HET => TMP (module M00899, partly present)
1) 5-(2-Hydroxyethyl)-4-methylthiazole <=> 4-Methyl-5-(2-phosphooxyethyl)thiazole. Reaction R04448. No gene is listed for this step.
2) New starting compound: 4-Amino-5-hydroxymethyl-2-methylpyrimidine <=> 4-Amino-2-methyl-5-(phosphooxymethyl)pyrimidine. ATP + 4-Amino-5-hydroxymethyl-2-methylpyrimidine <=> ADP + 4-Amino-2-methyl-5-(phosphooxymethyl)pyrimidine (R03471, EC 2.7.1.49). Catalysed by hydroxymethylpyrimidine/phosphomethylpyrimidine kinase: Prubr_22800.
3) 4-Amino-2-methyl-5-(phosphooxymethyl)pyrimidine <=> 4-Amino-5-hydroxymethyl-2-methylpyrimidine diphosphate. Reaction R04509 (Prubr_22800), as in step 7 of module M00895.
4) 4-Amino-5-hydroxymethyl-2-methylpyrimidine diphosphate + 4-Methyl-5-(2-phosphooxyethyl)thiazole <=> Thiamin monophosphate. 4-Amino-5-hydroxymethyl-2-methylpyrimidine diphosphate + 4-Methyl-5-(2-phosphooxyethyl)thiazole <=> Diphosphate + Thiamin monophosphate (R03223, EC 2.5.1.3). Catalysed by thiamine-phosphate pyrophosphorylase: thiE, Prubr_15670.

UDP-MurNAc biosynthesis, anhMurNAc => UDP-MurNAc (module M00996, partly present)
1) 1,6-Anhydro-N-acetyl-beta-muramate <=> N-Acetylmuramic acid 6-phosphate. ATP + 1,6-Anhydro-N-acetyl-beta-muramate + H2O <=> ADP + N-Acetylmuramic acid 6-phosphate (R12755, EC 2.7.1.170). Catalysed by anhydro-N-acetylmuramic acid kinase: anmK (Prubr_73080).
2) N-Acetylmuramic acid 6-phosphate <=> N-Acetylmuramate. N-Acetylmuramic acid 6-phosphate + H2O <=> N-Acetylmuramate + Orthophosphate (R11785, EC 3.1.3.105). Catalysed by N-acetyl-D-muramate 6-phosphate phosphatase: Prubr_29060.
3) N-Acetylmuramate <=> N-Acetylmuramic acid alpha-1-phosphate. Reaction R11024. No gene is listed for this step.
4) N-Acetylmuramic acid alpha-1-phosphate <=> UDP-N-acetylmuramate. N-Acetylmuramic acid alpha-1-phosphate + UTP <=> UDP-N-acetylmuramate + Diphosphate (R11025, EC 2.7.7.99). Catalysed by N-acetyl-alpha-D-muramate 1-phosphate uridylyltransferase: Prubr_04710.

Serine biosynthesis, glycerate-3P => serine (module M00020, partly present)
1) 3-Phospho-D-glycerate <=> 3-Phosphonooxypyruvate. 3-Phospho-D-glycerate + NAD+ <=> 3-Phosphonooxypyruvate + NADH + H+ (R01513, EC 1.1.1.95). Catalysed by D-3-phosphoglycerate dehydrogenase / 2-oxoglutarate reductase: Prubr_06820, Prubr_39080.
2) 3-Phosphonooxypyruvate <=> O-Phospho-L-serine. O-Phospho-L-serine + 2-Oxoglutarate <=> 3-Phosphonooxypyruvate + L-Glutamate (R04173, EC 2.6.1.52). Catalysed by phosphoserine aminotransferase: serC (Prubr_20240).
3) O-Phospho-L-serine <=> L-Serine. Reaction R00582. No gene is listed for this step.

Assimilatory nitrate reduction, nitrate => ammonia (module M00531, partly present)
1) Nitrate <=> Nitrite. Nitrite + Acceptor + H2O <=> Nitrate + Reduced acceptor (R00798, EC 1.7.99.-). Catalysed by assimilatory nitrate reductase electron transfer subunit: nasC (Prubr_09500); assimilatory nitrate reductase catalytic subunit: nasA (Prubr_09510).
2) Nitrite <=> Ammonia. Ammonia + 3 NAD+ + 2 H2O <=> Nitrite + 3 NADH + 3 H+ (R00787, EC 1.7.1.15). Catalysed by nitrite reductase (NADH) large subunit: Prubr_09490; nitrite reductase (NADH) small subunit: nirD-2 (Prubr_09480).

Guanine ribonucleotide degradation, GMP => Urate (module M00959, partly present)
1) GMP <=> Guanosine. GMP + H2O <=> Guanosine + Orthophosphate (R01227, EC 3.1.3.5). Catalysed by 5'-nucleotidase: Prubr_20580; 5'-nucleotidase: Prubr_01720; 5'/3'-nucleotidase: surE.
2) Guanosine <=> Guanine. Guanosine + Orthophosphate <=> Guanine + alpha-D-Ribose 1-phosphate (R02147, EC 2.4.2.1). Catalysed by purine-nucleoside phosphorylase: deoD.
3) Guanine <=> Xanthine. Reaction R01676. No gene is listed for this step.
4) Xanthine <=> Urate. Reaction R02103 or R02107. No gene is listed for this step.

Further reactions
- Acetoacetyl-[acp] <=> (3R)-3-Hydroxybutanoyl-[acyl-carrier protein]. (3R)-3-Hydroxybutanoyl-[acyl-carrier protein] + NADP+ <=> Acetoacetyl-[acp] + NADPH + H+ (R04533, EC 1.1.1.100). Catalysed by 3-oxoacyl-[acyl-carrier protein] reductase: fabG_2 (Prubr_02890), Prubr_08110, fabG_3 (Prubr_23470), Prubr_24430, Prubr_32330, Prubr_36240, fabG-2 (Prubr_44550), Prubr_51060, Prubr_52190, Prubr_57940, yjdA (Prubr_70780).
- Butyryl-[acp] + Malonyl-[acyl-carrier protein] <=> 3-Oxohexanoyl-[acp]. Butyryl-[acp] + Malonyl-[acyl-carrier protein] <=> 3-Oxohexanoyl-[acp] + CO2 + Acyl-carrier protein (R04952, EC 2.3.1.179). Catalysed by 3-oxoacyl-[acyl-carrier-protein] synthase II: fabF.
- 3-Oxohexanoyl-[acp] <=> (3R)-3-Hydroxyhexanoyl-[acyl-carrier protein]. (3R)-3-Hydroxyhexanoyl-[acyl-carrier protein] + NADP+ <=> 3-Oxohexanoyl-[acp] + NADPH + H+ (R04953, EC 1.1.1.100). Catalysed by 3-oxoacyl-[acyl-carrier protein] reductase: fabG_2, Prubr_08110, fabG_3, Prubr_24430, Prubr_32330, Prubr_36240, fabG-2, Prubr_51060, Prubr_52190, Prubr_57940, yjdA.
- Hexanoyl-[acp] + Malonyl-[acyl-carrier protein] <=> 3-Oxooctanoyl-[acp]. Hexanoyl-[acp] + Malonyl-[acyl-carrier protein] <=> 3-Oxooctanoyl-[acp] + CO2 + Acyl-carrier protein (R04957, EC 2.3.1.179). Catalysed by 3-oxoacyl-[acyl-carrier-protein] synthase II: fabF.
- 3-Oxooctanoyl-[acp] <=> (3R)-3-Hydroxyoctanoyl-[acyl-carrier protein]. (3R)-3-Hydroxyoctanoyl-[acyl-carrier protein] + NADP+ <=> 3-Oxooctanoyl-[acp] + NADPH + H+ (R04536, EC 1.1.1.100). Catalysed by 3-oxoacyl-[acyl-carrier protein] reductase: fabG_2, Prubr_08110, fabG_3, Prubr_24430, Prubr_32330, Prubr_36240, fabG-2, Prubr_51060, Prubr_52190, Prubr_57940, yjdA.
- Octanoyl-[acp] + Malonyl-[acyl-carrier protein] <=> 3-Oxodecanoyl-[acp]. Octanoyl-[acp] + Malonyl-[acyl-carrier protein] <=> 3-Oxodecanoyl-[acp] + CO2 + Acyl-carrier protein (R04960, EC 2.3.1.179). Catalysed by 3-oxoacyl-[acyl-carrier-protein] synthase II: fabF.
- 3-Oxodecanoyl-[acp] <=> (3R)-3-Hydroxydecanoyl-[acyl-carrier protein]. (3R)-3-Hydroxydecanoyl-[acyl-carrier protein] + NADP+ <=> 3-Oxodecanoyl-[acp] + NADPH (R04534, EC 1.1.1.100). Catalysed by 3-oxoacyl-[acyl-carrier protein] reductase: fabG_2, Prubr_08110, fabG_3, Prubr_24430, Prubr_32330, Prubr_36240, fabG-2, Prubr_51060, Prubr_52190, Prubr_57940, yjdA.
- Decanoyl-[acp] + Malonyl-[acyl-carrier protein] <=> 3-Oxododecanoyl-[acp]. Decanoyl-[acp] + Malonyl-[acyl-carrier protein] <=> 3-Oxododecanoyl-[acp] + CO2 + Acyl-carrier protein (R04963, EC 2.3.1.179). Catalysed by 3-oxoacyl-[acyl-carrier-protein] synthase II: fabF.
- 3-Oxododecanoyl-[acp] <=> (3R)-3-Hydroxydodecanoyl-[acyl-carrier protein]. (3R)-3-Hydroxydodecanoyl-[acyl-carrier protein] + NADP+ <=> 3-Oxododecanoyl-[acp] + NADPH + H+ (R04964, EC 1.1.1.100). Catalysed by 3-oxoacyl-[acyl-carrier protein] reductase: fabG_2, Prubr_08110, fabG_3, Prubr_24430, Prubr_32330, Prubr_36240, fabG-2, Prubr_51060, Prubr_52190, Prubr_57940, yjdA.
- Dodecanoyl-[acyl-carrier protein] + Malonyl-[acyl-carrier protein] <=> 3-Oxotetradecanoyl-[acp]. Dodecanoyl-[acyl-carrier protein] + Malonyl-[acyl-carrier protein] <=> 3-Oxotetradecanoyl-[acp] + CO2 + Acyl-carrier protein (R04726, EC 2.3.1.179). Catalysed by 3-oxoacyl-[acyl-carrier-protein] synthase II: fabF.
- 3-Oxotetradecanoyl-[acp] <=> (3R)-3-Hydroxytetradecanoyl-[acyl-carrier protein]. (3R)-3-Hydroxytetradecanoyl-[acyl-carrier protein] + NADP+ <=> 3-Oxotetradecanoyl-[acp] + NADPH + H+ (R04566, EC 1.1.1.100). Catalysed by 3-oxoacyl-[acyl-carrier protein] reductase: fabG_2, Prubr_08110, fabG_3, Prubr_24430, Prubr_32330, Prubr_36240, fabG-2, Prubr_51060, Prubr_52190, Prubr_57940, yjdA.
- Tetradecanoyl-[acp] + Malonyl-[acyl-carrier protein] <=> 3-Oxohexadecanoyl-[acp]. Tetradecanoyl-[acp] + Malonyl-[acyl-carrier protein] <=> 3-Oxohexadecanoyl-[acp] + CO2 + Acyl-carrier protein (R04968, EC 2.3.1.179). Catalysed by 3-oxoacyl-[acyl-carrier-protein] synthase II: fabF.
- 3-Oxohexadecanoyl-[acp] <=> (3R)-3-Hydroxypalmitoyl-[acyl-carrier protein]. (3R)-3-Hydroxypalmitoyl-[acyl-carrier protein] + NADP+ <=> 3-Oxohexadecanoyl-[acp] + NADPH + H+ (R04543, EC 1.1.1.100). Catalysed by 3-oxoacyl-[acyl-carrier protein] reductase: fabG_2, Prubr_08110, fabG_3, Prubr_24430, Prubr_32330, Prubr_36240, fabG-2, Prubr_51060, Prubr_52190, Prubr_57940, yjdA.
- (25R)-3alpha,7alpha,12alpha-Trihydroxy-5beta-cholestan-26-oyl-CoA <=> (25S)-3alpha,7alpha,12alpha-Trihydroxy-5beta-cholestan-26-oyl-CoA (R08734, EC 5.1.99.4). Catalysed by alpha-methylacyl-CoA racemase: Prubr_43100, Prubr_50250, Prubr_74160.
- (25R)-3alpha,7alpha-Dihydroxy-5beta-cholestanoyl-CoA <=> (25S)-3alpha,7alpha-Dihydroxy-5beta-cholestanoyl-CoA (R08739, EC 5.1.99.4). Catalysed by alpha-methylacyl-CoA racemase: Prubr_43100, Prubr_50250, Prubr_74160.
- 3-Hydroxypropionyl-CoA <=> Propenoyl-CoA. 3-Hydroxypropionyl-CoA <=> Propenoyl-CoA + H2O (R03045, EC 4.2.1.17). Catalysed by enoyl-CoA hydratase: paaG_3, Prubr_44040; 3-hydroxyacyl-CoA dehydrogenase / enoyl-CoA hydratase / 3-hydroxybutyryl-CoA epimerase: Prubr_74230.
- (3S)-Citramalyl-CoA <=> Acetyl-CoA + Pyruvate (R00237, EC 4.1.3.25). Catalysed by (S)-citramalyl-CoA lyase: Prubr_51710.
- Long-chain trans-2-enoyl-[acyl-carrier protein] => Long-chain acyl-[acyl-carrier protein]. Long-chain acyl-[acyl-carrier protein] + NAD+ <=> Long-chain trans-2-enoyl-[acyl-carrier protein] + NADH + H+ (R13261, EC 1.3.1.118). Catalysed by meromycolic acid enoyl-[acyl-carrier protein] reductase: Prubr_01740.
- Very-long-chain trans-2-enoyl-[acyl-carrier protein] => Very-long-chain acyl-[acyl-carrier protein]. Very-long-chain acyl-[acyl-carrier protein] + NAD+ <=> Very-long-chain trans-2-enoyl-[acyl-carrier protein] + NADH + H+ (R13265, EC 1.3.1.118). Catalysed by meromycolic acid enoyl-[acyl-carrier protein] reductase: Prubr_01740.
- Ultra-long-chain mono-unsaturated trans-2-enoyl-[acyl-carrier protein] <=> Ultra-long-chain mono-unsaturated acyl-[acyl-carrier protein]. Ultra-long-chain mono-unsaturated acyl-[acyl-carrier protein] + NAD+ <=> Ultra-long-chain mono-unsaturated trans-2-enoyl-[acyl-carrier protein] + NADH + H+ (R13269, EC 1.3.1.118). Catalysed by meromycolic acid enoyl-[acyl-carrier protein] reductase: Prubr_01740.
- Ultra-long-chain di-unsaturated trans-2-enoyl-[acyl-carrier protein] <=> Ultra-long-chain di-unsaturated acyl-[acyl-carrier protein]. Ultra-long-chain di-unsaturated acyl-[acyl-carrier protein] + NAD+ <=> Ultra-long-chain di-unsaturated trans-2-enoyl-[acyl-carrier protein] + NADH + H+ (R13273, EC 1.3.1.118). Catalysed by meromycolic acid enoyl-[acyl-carrier protein] reductase: Prubr_01740.
- 3-Oxo-OPC8-CoA <=> OPC6-CoA. OPC6-CoA + Acetyl-CoA <=> CoA + 3-Oxo-OPC8-CoA (R07891, EC 2.3.1.16). Catalysed by acetyl-CoA acyltransferase: fadA_1, fadA_2, Prubr_43130.
- 3-Oxo-OPC6-CoA <=> OPC4-CoA. OPC4-CoA + Acetyl-CoA <=> CoA + 3-Oxo-OPC6-CoA (R07895, EC 2.3.1.16). Catalysed by acetyl-CoA acyltransferase: fadA_1, fadA_2, Prubr_43130.
- 3-Oxo-OPC4-CoA <=> (+)-7-Isojasmonic acid CoA. (+)-7-Isojasmonic acid CoA + Acetyl-CoA <=> CoA + 3-Oxo-OPC4-CoA (R07899, EC 2.3.1.16). Catalysed by acetyl-CoA acyltransferase: fadA_1, fadA_2, Prubr_43130.
- (2S)-Ethylmalonyl-CoA <=> (2R)-Ethylmalonyl-CoA (R09979, EC 5.1.99.1). Catalysed by methylmalonyl-CoA/ethylmalonyl-CoA epimerase: mce.
- 2-Oxoglutarate <=> L-Glutamate. L-Glutamate + NADP+ + H2O <=> 2-Oxoglutarate + Ammonia + NADPH + H+ (R00248, EC 1.4.1.13, 1.4.1.4). Catalysed by glutamate dehydrogenase (NADP+): Prubr_72330; glutamate synthase (NADPH) large chain: Prubr_03200; glutamate synthase (NADPH) small chain: Prubr_03190.
- L-Glutamate <=> L-threo-3-Methylaspartate. L-threo-3-Methylaspartate <=> L-Glutamate (R00262, EC 5.4.99.1). Catalysed by methylaspartate mutase sigma subunit: Prubr_63440; methylaspartate mutase epsilon subunit: Prubr_63420.
- D-Erythrose 4-phosphate + Glycerone phosphate <=> Sedoheptulose 1,7-bisphosphate. Sedoheptulose 1,7-bisphosphate <=> Glycerone phosphate + D-Erythrose 4-phosphate (R01829, EC 4.1.2.13). Catalysed by fructose-bisphosphate aldolase, class II: fbaA, fba.
- S-Adenosylmethioninamine <=> 5'-Methylthioadenosine. S-Adenosylmethioninamine + Putrescine <=> 5'-Methylthioadenosine + Spermidine (R01920, EC 2.5.1.16). Catalysed by spermidine synthase: speE1 (Prubr_23740).
- 5'-Methylthioadenosine <=> S-Methyl-5-thio-D-ribose 1-phosphate. 5'-Methylthioadenosine + Orthophosphate <=> Adenine + S-Methyl-5-thio-D-ribose 1-phosphate (R01402, EC 2.4.2.28). Catalysed by 5'-methylthioadenosine phosphorylase: Prubr_13070.
- Cobyrinate <=> Cob(II)yrinate a,c diamide. Cobyrinate + 2 L-Glutamine + 2 ATP + 2 H2O <=> Cob(II)yrinate a,c diamide + 2 L-Glutamate + 2 ADP + 2 Orthophosphate (R05815, EC 6.3.5.11). Catalysed by cobyrinic acid a,c-diamide synthase: cobB_1 (Prubr_09130).
- trans-Anhydromevalonate 5-phosphate <=> Isopentenyl phosphate. trans-Anhydromevalonate 5-phosphate <=> Isopentenyl phosphate + CO2 (R12895, EC 4.1.1.126). Catalysed by flavin prenyltransferase: ubiX.
- Dolichyl phosphate D-mannose + [Protein]-L-serine <=> (Man)1 (Ser/Thr)1. Dolichyl phosphate D-mannose + [Protein]-L-serine <=> Dolichyl phosphate + G13027 (R07620, EC 2.4.1.109). Catalysed by dolichyl-phosphate-mannose-protein mannosyltransferase: Prubr_32900.
- 5-Oxopentanoate <=> Glutarate. 5-Oxopentanoate + NAD+ + H2O <=> Glutarate + NADH + H+ (R02401, EC 1.2.1.20). Catalysed by succinate-semialdehyde dehydrogenase / glutarate-semialdehyde dehydrogenase: Prubr_37870, Prubr_47620.
- (S)-2-Hydroxyglutarate <=> 2-Oxoglutarate. (S)-2-Hydroxyglutarate + Quinone <=> 2-Oxoglutarate + Hydroquinone (R12217, EC 1.1.5.13). Catalysed by (S)-2-hydroxyglutarate dehydrogenase: Prubr_41630.
- Glutaryl-CoA <=> Crotonoyl-CoA. Glutaryl-CoA + Electron-transferring flavoprotein <=> Crotonoyl-CoA + Reduced electron-transferring flavoprotein + CO2 (R02488, EC 1.3.8.6). Catalysed by glutaryl-CoA dehydrogenase: Prubr_20170, Prubr_72340.
- 2-Succinylbenzoyl-CoA <=> 1,4-Dihydroxy-2-naphthoyl-CoA. 2-Succinylbenzoyl-CoA <=> 1,4-Dihydroxy-2-naphthoyl-CoA + H2O (R07263, EC 4.1.3.36). Catalysed by naphthoate synthase: menB (Prubr_50220).
- L-Lysine <=> D-Lysine (R00460, EC 5.1.1.10). Catalysed by amino-acid racemase: Prubr_71500.
- L-2-Aminoadipate <=> 2-Oxoadipate. L-2-Aminoadipate + 2-Oxoglutarate <=> 2-Oxoadipate + L-Glutamate (R01939, EC 2.6.1.39). Catalysed by 2-aminoadipate transaminase: avtA_1 (Prubr_25040), Prubr_26200.
- Hydrogenobyrinate <=> Hydrogenobyrinate a,c diamide. Hydrogenobyrinate + 2 L-Glutamine + 2 ATP + 2 H2O <=> Hydrogenobyrinate a,c diamide + 2 Orthophosphate + 2 L-Glutamate + 2 ADP (R05224, EC 6.3.5.9). Catalysed by cobyrinic acid a,c-diamide synthase: cobB_1.
- D-Glycerate <=> 2-Phospho-D-glycerate. D-Glycerate + ATP <=> 2-Phospho-D-glycerate + ADP (R08572, EC 2.7.1.165). Catalysed by glycerate 2-kinase: glxK (Prubr_04920).
- Glycolate + Oxygen <=> Glyoxylate + Hydrogen peroxide (R00475, EC 1.1.3.15). Catalysed by glycolate dehydrogenase FAD-linked subunit: Prubr_31060; glycolate dehydrogenase FAD-binding subunit: Prubr_22610.
- Glyoxylate + L-Glutamate <=> 2-Oxoglutarate + Glycine. Glycine + 2-Oxoglutarate <=> Glyoxylate + L-Glutamate (R00372, EC 2.6.1.-). Catalysed by 2-aminoadipate transaminase: avtA_1, Prubr_26200.
- Glyoxylate <=> Glycine. L-Alanine + Glyoxylate <=> Pyruvate + Glycine (R00369, EC 2.6.1.-). Catalysed by 2-aminoadipate transaminase: avtA_1, Prubr_26200.
- Malonyl-[acp] methyl ester <=> 3-Ketoglutaryl-[acp] methyl ester. Malonyl-[acp] methyl ester + Malonyl-[acyl-carrier protein] <=> 3-Ketoglutaryl-[acp] methyl ester + CO2 + Acyl-carrier protein (R10115, EC 2.3.1.179). Catalysed by 3-oxoacyl-[acyl-carrier-protein] synthase II: fabF.
- 3-Ketoglutaryl-[acp] methyl ester <=> 3-Hydroxyglutaryl-[acp] methyl ester. 3-Ketoglutaryl-[acp] methyl ester + NADPH + H+ <=> 3-Hydroxyglutaryl-[acp] methyl ester + NADP+ (R10116, EC 1.1.1.100). Catalysed by 3-oxoacyl-[acyl-carrier protein] reductase: fabG_2, Prubr_08110, fabG_3, Prubr_24430, Prubr_32330, Prubr_36240, fabG-2, Prubr_51060, Prubr_52190, Prubr_57940, yjdA.
- Glutaryl-[acp] methyl ester <=> 3-Ketopimeloyl-[acp] methyl ester. Glutaryl-[acp] methyl ester + Malonyl-[acyl-carrier protein] <=> 3-Ketopimeloyl-[acp] methyl ester + CO2 + Acyl-carrier protein (R10119, EC 2.3.1.179). Catalysed by 3-oxoacyl-[acyl-carrier-protein] synthase II: fabF.
- 3-Ketopimeloyl-[acp] methyl ester <=> 3-Hydroxypimeloyl-[acp] methyl ester. 3-Ketopimeloyl-[acp] methyl ester + NADPH + H+ <=> 3-Hydroxypimeloyl-[acp] methyl ester + NADP+ (R10120, EC 1.1.1.100). Catalysed by 3-oxoacyl-[acyl-carrier protein] reductase: fabG_2, Prubr_08110, fabG_3, Prubr_24430, Prubr_32330, Prubr_36240, fabG-2, Prubr_51060, Prubr_52190, Prubr_57940, yjdA.
- alpha-D-Sedoheptulopyranose 7-phosphate <=> 2-epi-5-epi-Valiolone. alpha-D-Sedoheptulopyranose 7-phosphate <=> 2-epi-5-epi-Valiolone + Orthophosphate (R10937, EC 4.2.3.152). Catalysed by 2-epi-5-epi-valiolone synthase: Prubr_33290.
- 1-epi-Valienol 7-phosphate <=> 1,7-Diphospho-1-epi-valienol (R11245). Catalysed by 1-epi-valienol-7-phosphate kinase: Prubr_33350.
- 1,7-Diphospho-1-epi-valienol <=> NDP-1-epi-valienol 7-phosphate. 1,7-Diphospho-1-epi-valienol + Nucleoside triphosphate <=> NDP-1-epi-valienol 7-phosphate + Diphosphate (R11246, EC 2.7.7.91). Catalysed by valienol-1-phosphate guanylyltransferase: Prubr_33370.
- dTDP-4-amino-4,6-dideoxy-D-glucose + NDP-1-epi-valienol 7-phosphate <=> dTDP-acarviose-7-phosphate. NDP-1-epi-valienol 7-phosphate + dTDP-4-amino-4,6-dideoxy-D-glucose <=> dTDP-acarviose-7-phosphate (R11247, EC 2.4.-.-). Catalysed by glycosyltransferase AcbS: Prubr_33360, Prubr_33390.
- Demethylmenaquinol <=> Menaquinol. Demethylmenaquinol + S-Adenosyl-L-methionine <=> Menaquinol + S-Adenosyl-L-homocysteine (R09736, EC 2.1.1.163). Catalysed by demethylmenaquinone methyltransferase / 2-methoxy-6-polyprenyl-1,4-benzoquinol methylase: menG.
- UDP-glucose <=> UDP-glucuronate. UDP-glucose + H2O + 2 NAD+ <=> UDP-glucuronate + 2 NADH + 2 H+ (R00286, EC 1.1.1.22). Catalysed by UDPglucose 6-dehydrogenase: Prubr_13930.
- D-Xylulose <=> D-Xylulose 5-phosphate. ATP + D-Xylulose <=> ADP + D-Xylulose 5-phosphate (R01639, EC 2.7.1.17). Catalysed by xylulokinase: Prubr_06800, xylB (Prubr_10350), Prubr_56330.
- trans-Cinnamate <=> cis-3-(3-Carboxyethenyl)-3,5-cyclohexadiene-1,2-diol. trans-Cinnamate + Oxygen + NADH + H+ <=> cis-3-(3-Carboxyethenyl)-3,5-cyclohexadiene-1,2-diol + NAD+ (R06783, EC 1.14.12.19). Catalysed by 3-phenylpropionate/trans-cinnamate dioxygenase ferredoxin component: Prubr_02250.
- 4-Methylbenzyl alcohol <=> p-Tolualdehyde. 4-Methylbenzyl alcohol + NAD+ <=> p-Tolualdehyde + NADH + H+ (R05282, EC 1.1.1.90). Catalysed by aryl-alcohol dehydrogenase: Prubr_74330.
- 2-Methylbenzyl alcohol <=> 2-Methylbenzaldehyde. 2-Methylbenzyl alcohol + NAD+ <=> 2-Methylbenzaldehyde + NADH + H+ (R05348, EC 1.1.1.90). Catalysed by aryl-alcohol dehydrogenase: Prubr_74330.
